Transport of unknown mechanism in an organism or community that the file does not name
Subsystem of SRR9275068.asm1 (Gibbons-Lab/2021_microbiome_course_data), a genome-scale metabolic model of an organism or community that the file does not name. It holds 3 reactions.
The model file names no subsystems; reactions are grouped by the subsystem or pathway that their identifiers have in BiGG, VMH, KEGG or MetaCyc, so a group may be only a fragment of its pathway.

- Biotin [cytosol] <-> Biotin [extracellular space]. Release of biotin across the basolatral membrane, no gene assigned.
- 4,5-dihydroxy-2,3-pentanedione [cytosol] -> 4,5-dihydroxy-2,3-pentanedione [extracellular space]. DHPt, no gene assigned.
- Isobutanol [cytosol] -> Isobutanol [extracellular space]. IBTOLt, no gene assigned.